# Cardiolipin Biosynthesis CL(18:4(6Z,9Z,12Z,15Z)/14:0/20:2(11Z,14Z)/16:1(9Z)) (SMP0659484)

Organism: Rattus norvegicus
Category: Metabolite Pathway / Metabolic
Propagated by homology from SMP021

## Description
Cardiolipin (CL) is an important component of the inner mitochondrial membrane where it constitutes about 20% of the total lipid composition. It is essential for the optimal function of numerous enzymes that are involved in mitochondrial energy metabolism (Wikipedia). Cardiolipin biosynthesis occurs mainly in the mitochondria, but there also exists an alternative synthesis route for CDP-diacylglycerol that takes place in the endoplasmic reticulum. This second route may supplement this pathway. All membrane-localized enzymes are coloured dark green in the image. First, dihydroxyacetone phosphate (or glycerone phosphate) from glycolysis is used by the cytosolic enzyme glycerol-3-phosphate dehydrogenase [NAD(+)] to synthesize sn-glycerol 3-phosphate. Second, the mitochondrial outer membrane enzyme glycerol-3-phosphate acyltransferase esterifies an acyl-group to the sn-1 position of sn-glycerol 3-phosphate to form 1-acyl-sn-glycerol 3-phosphate (lysophosphatidic acid or LPA). Third, the enzyme 1-acyl-sn-glycerol-3-phosphate acyltransferase converts LPA into phosphatidic acid (PA or 1,2-diacyl-sn-glycerol 3-phosphate) by esterifying an acyl-group to the sn-2 position of the glycerol backbone. PA is then transferred to the inner mitochondrial membrane to continue cardiolipin synthesis. Fourth, magnesium-dependent phosphatidate cytidylyltransferase catalyzes the conversion of PA into CDP-diacylglycerol. Fifth, CDP-diacylglycerol--glycerol-3-phosphate 3-phosphatidyltransferase synthesizes phosphatidylglycerophosphate (PGP). Sixth, phosphatidylglycerophosphatase and protein-tyrosine phosphatase dephosphorylates PGP to form phosphatidylglycerol (PG). Last, cardiolipin synthase catalyzes the synthesis of cardiolipin by transferring a phosphatidyl group from a second CDP-diacylglycerol to PG. It requires a divalent metal cation cofactor.

## References
PMID 15057822, PMID 22673903, PMID 15489334, PMID 15632090